Ubiquinone and other terpenoid-quinone biosynthesis in Burkholderia pseudomallei BPC006
Subsystem of Path2Models BMID000000142601, a genome-scale metabolic model of Burkholderia pseudomallei BPC006. It holds 24 reactions and 19 genes.
The model assigns no subsystems; reactions are grouped by the KEGG pathway of their KEGG reaction, so a group may be only a fragment of its pathway. Arrows are two-way because the pipeline did not curate directions.

reaction | equation | compartment | EC | gene rule | PMID
MNXR3953_i: S-adenosyl-L-methionine:3-(all-trans-octaprenyl)benzene-1,2-diol 2-O-methyltransferase | H(+) + 2-methoxy-6-(all-trans-octaprenyl)phenol + S-adenosyl-L-homocysteine <-> S-adenosyl-L-methionine + 3-(all-trans-octaprenyl)benzene-1,2-diol | intracellular | 2.1.1.222, 2.1.1.64 | BPC006_I2993 | -
MNXR15867_i: R04987 | 3-(all-trans-octaprenyl)benzene-1,2-diol + H2O + NADP(+) <-> H(+) + 2-octaprenylphenol + dioxygen + NADPH | intracellular | 1.14.13.- | BPC006_I0672 | -
MNXR3978_i: 3-octaprenyl-4-hydroxybenzoate carboxy-lyase | H(+) + 4-hydroxy-3-octaprenylbenzoate <-> CO(2) + 2-octaprenylphenol | intracellular | 4.1.1.- | BPC006_I3116 or BPC006_I3672 | -
MNXR59754_i: 4-hydroxy-3-polyprenylbenzoate carboxy-lyase | H(+) + 4-Hydroxy-3-polyprenylbenzoate <-> CO(2) + 2-Polyprenylphenol | intracellular | 4.1.1.- | BPC006_I3116 or BPC006_I3672 | -
MNXR18370_i: 2-polyprenylphenol,NADPH:oxygen oxidoreductase (6-hydroxylating) | H2O + NADP(+) + 2-Polyprenyl-6-hydroxyphenol <-> H(+) + dioxygen + 2-Polyprenylphenol + NADPH | intracellular | - | BPC006_I0672 | -
MNXR120_i: 4-Hydroxyphenylpyruvate:oxygen oxidoreductase (hydroxylating,decarboxylating) | CO(2) + homogentisate <-> 3-(4-hydroxyphenyl)pyruvate + dioxygen | intracellular | 1.13.11.27 | BPC006_I3895 or BPC006_II0458 | -
MNXR32524_i: L-tyrosine:2-oxoglutarate aminotransferase | 2-oxoglutarate + L-tyrosine zwitterion <-> 3-(4-hydroxyphenyl)pyruvate + L-glutamate | intracellular | 2.6.1.1, 2.6.1.5, 2.6.1.57, 2.6.1.9 | BPC006_I0572 or BPC006_I2060 or BPC006_I3776 or BPC006_II0482 or BPC006_II1132 or BPC006_II2922 | -
MNXR60918_i: R08775 | H2O + NADP(+) + 2-Polyprenyl-3-methyl-5-hydroxy-6-methoxy-1,4-benzoquinone <-> H(+) + dioxygen + NADPH + 2-Polyprenyl-3-methyl-6-methoxy-1,4-benzoquinone | intracellular | 1.14.13.- | BPC006_I3613 | -
MNXR60917_i: R08774 | S-adenosyl-L-homocysteine + 2-Polyprenyl-3-methyl-6-methoxy-1,4-benzoquinone <-> S-adenosyl-L-methionine + 2-Polyprenyl-6-methoxy-1,4-benzoquinone | intracellular | 2.1.1.201 | BPC006_I0669 | -
MNXR18374_i: R08773 | H2O + 2-Polyprenyl-6-methoxy-1,4-benzoquinone <-> dioxygen + 2-Polyprenyl-6-methoxyphenol | intracellular | 1.14.13.- | BPC006_I3446 | -
MNXR18371_i: S-adenosyl-L-methionine:3-polyprenylcatechol 1-O-methyltransferase | H(+) + S-adenosyl-L-homocysteine + 2-Polyprenyl-6-methoxyphenol <-> S-adenosyl-L-methionine + 2-Polyprenyl-6-hydroxyphenol | intracellular | 2.1.1.222 | BPC006_I2993 | -
MNXR60921_i: R08781 | S-adenosyl-L-homocysteine + Ubiquinone <-> S-adenosyl-L-methionine + 2-Polyprenyl-3-methyl-5-hydroxy-6-methoxy-1,4-benzoquinone | intracellular | 2.1.1.114, 2.1.1.64 | BPC006_I2993 | -
MNXR59897_i: R05614 | H(+) + S-adenosyl-L-homocysteine + Ubiquinone-8 <-> S-adenosyl-L-methionine + 5-hydroxy-6-methoxy-3-methyl-2-octaprenyl-1,4-benzoquinone | intracellular | 2.1.1.64 | BPC006_I2993 | -
MNXR60302_i: R06859 | H(+) + Phylloquinone + S-adenosyl-L-homocysteine <-> S-adenosyl-L-methionine + demethylphylloquinone | intracellular | 2.1.1.163 | BPC006_I0669 | -
MNXR59755_i: S-adenosyl-L-methione:demethylmenaquinone methyltransferase | H(+) + S-adenosyl-L-homocysteine + Menaquinone <-> S-adenosyl-L-methionine + 2-Demethylmenaquinone | intracellular | 2.1.1.163 | BPC006_I0669 | -
MNXR56039_i: methyltransferase | H(+) + S-adenosyl-L-homocysteine + 2-Octaprenyl-3-methyl-6-methoxy-1,4-benzoquinone <-> S-adenosyl-L-methionine + 6-methoxy-2-octaprenyl-1,4-benzoquinone | intracellular | 2.1.1.163, 2.1.1.201 | BPC006_I0669 | -
MNXR36135_i: R04989 | 2-methoxy-6-(all-trans-octaprenyl)phenol + dioxygen + NADPH <-> 6-methoxy-2-octaprenyl-1,4-benzoquinone + H2O + NADP(+) | intracellular | 1.14.13.- | BPC006_I3446 | -
MNXR59753_i: R04984 | H(+) + H2O + NADP(+) + 2-Hexaprenyl-3-methyl-5-hydroxy-6-methoxy-1,4-benzoquinone <-> H(+) + dioxygen + NADPH + 2-Hexaprenyl-3-methyl-6-methoxy-1,4-benzoquinone | intracellular | 1.14.13.- | BPC006_I3613 | -
MNXR59431_i: NADH:menaquinone oxidoreductase | H(+) + NADH(2-) + Menaquinone <-> NAD(+) + Menaquinol | intracellular | 1.6.5.2 | BPC006_II0249 | -
MNXR56398_i: NADH:phylloquinone oxidoreductase | H(+) + NADH(2-) + Phylloquinone <-> phyllohydroquinone + NAD(+) | intracellular | 1.6.5.2 | BPC006_II0249 | -
MNXR1161_i: chorismate pyruvate-lyase (4-hydroxybenzoate-forming) | 4-hydroxybenzoate + pyruvate <-> chorismate(2-) | intracellular | 4.1.3.40 | BPC006_I1217 | -
MNXR3070_i: chorismate hydroxymutase | chorismate(2-) <-> isochorismate(2-) | intracellular | 5.4.4.2, 5.4.99.6 | BPC006_II0827 | -
MNXR59756_i: Polyisopentenylpyrolinate:4-hydroxybenzoate nonaprenyltransferase | H(+) + diphosphate(3-) + 4-Hydroxy-3-polyprenylbenzoate <-> 4-hydroxybenzoate + all-trans-Polyprenyl diphosphate | intracellular | 2.5.1.-, 2.5.1.39 | BPC006_I3401 | -
MNXR55621_i: all-trans-octaprenyl-diphosphate:4-hydroxybenzoate 3-octaprenyltransferase | 4-hydroxybenzoate + all-trans-Octaprenyl diphosphate <-> diphosphate(3-) + 4-hydroxy-3-octaprenylbenzoate | intracellular | 2.5.1.-, 2.5.1.39 | BPC006_I3401 | -

Genes: BPC006_I2993, BPC006_I0672, BPC006_I3116, BPC006_I3672, BPC006_I1217, BPC006_II0827, BPC006_I3895, BPC006_II0458, BPC006_I3401, BPC006_I0669, BPC006_I3613, BPC006_I3446, BPC006_II0249, BPC006_I0572, BPC006_I2060, BPC006_I3776, BPC006_II0482, BPC006_II1132, BPC006_II2922